2-oxoglutarate decarboxylation to succinyl-CoA in an organism or community that the file does not name
Subsystem of sf301 (PaulineGHG/aucomana), a genome-scale metabolic model of an organism or community that the file does not name. It holds 3 reactions and 4 genes.

- 2-oxoglutarate + a [2-oxoglutarate dehydrogenase E2 protein] N6-lipoyl-L-lysine + H+ => a [2-oxoglutarate dehydrogenase E2 protein] N6-S-succinyldihydrolipoyl-L-lysine + CO2 in the cytosol. 2-oxoglutarate dehydrogenase (d, encoded by (SF0571) or (SF0113) or (SF0570).
- CoA + a [2-oxoglutarate dehydrogenase E2 protein] N6-S-succinyldihydrolipoyl-L-lysine => succinyl-CoA + a [2-oxoglutarate dehydrogenase E2 protein] N6-dihydrolipoyl-L-lysine in the cytosol. 2-oxoglutarate dehydrogenase (d, encoded by (SF0570) or (SF0571) or (SF0113).
- a [2-oxoglutarate dehydrogenase E2 protein] N6-dihydrolipoyl-L-lysine + NAD+ => NADH + H+ + a [2-oxoglutarate dehydrogenase E2 protein] N6-lipoyl-L-lysine in the cytosol. lipoamide dehydrogenase (NADH), encoded by (SF0113) or (SF0571) or (SF0570) or (SF0110).

Genes: SF0571, SF0113, SF0570, SF0110